Cardiolipin Biosynthesis CL(16:1(9Z)/18:1(11Z)/22:6(4Z,7Z,10Z,13Z,16Z,19Z)/18:1(9Z)) (SMP0069133, PW070146)

Organism: Mus musculus
Category: Metabolic

Steps
1. NADH + Dihydroxyacetone phosphate + Hydrogen Ion => NAD + Glycerol 3-phosphate; catalysed by Glycerol-3-phosphate dehydrogenase [NAD(+)], cytoplasmic (Gpd1)
2. Palmitoleyl-CoA + Glycerol 3-phosphate => Coenzyme A + LPA(16:1(9Z)/0:0); catalysed by Glycerol-3-phosphate acyltransferase 1, mitochondrial (Gpam)
3. LPA(16:1(9Z)/0:0) + cis-Vaccenoyl-CoA => Coenzyme A + PA(16:1(9Z)/18:1(11Z)); catalysed by 1-acyl-sn-glycerol-3-phosphate acyltransferase epsilon (Agpat5)
4. Transport: PA(16:1(9Z)/18:1(11Z)) [Mitochondrial Outer Membrane] => PA(16:1(9Z)/18:1(11Z)) [Mitochondrial Inner Membrane]
5. PA(16:1(9Z)/18:1(11Z)) + Cytidine triphosphate => CDP-DG(16:1(9Z)/18:1(11Z)) + Pyrophosphate; catalysed by Phosphatidate cytidylyltransferase 2 (Cds2); EC 2.7.7.41
6. CDP-DG(16:1(9Z)/18:1(11Z)) + Glycerol 3-phosphate => Cytidine monophosphate + PGP(16:1(9Z)/18:1(11Z)); catalysed by CDP-diacylglycerol--glycerol-3-phosphate 3-phosphatidyltransferase, mitochondrial (Pgs1); EC 2.7.8.5
7. Water + PGP(16:1(9Z)/18:1(11Z)) => PG(16:1(9Z)/18:1(11Z)) + Phosphate; catalysed by Phosphatidylglycerophosphatase and protein-tyrosine phosphatase 1 (Ptpmt1)
8. CDP-DG(22:6(4Z,7Z,10Z,13Z,16Z,19Z)/18:1(9Z)) + PG(16:1(9Z)/18:1(11Z)) => Cytidine monophosphate + CL(16:1(9Z)/18:1(11Z)/22:6(4Z,7Z,10Z,13Z,16Z,19Z)/18:1(9Z)); catalysed by Cardiolipin synthase (CMP-forming) (Crls1)

Linked pathways
Glycolysis via Dihydroxyacetone phosphate

Proteins
Glycerol-3-phosphate acyltransferase 1, mitochondrial (Gpam, Q61586); Phosphatidylglycerophosphatase and protein-tyrosine phosphatase 1 (Ptpmt1, Q66GT5); CDP-diacylglycerol--glycerol-3-phosphate 3-phosphatidyltransferase, mitochondrial (Pgs1, Q8BHF7); Phosphatidate cytidylyltransferase 2 (Cds2, Q99L43); 1-acyl-sn-glycerol-3-phosphate acyltransferase epsilon (Agpat5, Q9D1E8); Cardiolipin synthase (CMP-forming) (Crls1, Q80ZM8); Glycerol-3-phosphate dehydrogenase [NAD(+)], cytoplasmic (Gpd1, P13707)

Metabolites
CDP-DG(16:1(9Z)/18:1(11Z)); CDP-DG(22:6(4Z,7Z,10Z,13Z,16Z,19Z)/18:1(9Z)); CL(16:1(9Z)/18:1(11Z)/22:6(4Z,7Z,10Z,13Z,16Z,19Z)/18:1(9Z)); Coenzyme A; Cytidine monophosphate; Cytidine triphosphate; Dihydroxyacetone phosphate; Glycerol 3-phosphate; Hydrogen Ion; LPA(16:1(9Z)/0:0); NAD; NADH; PA(16:1(9Z)/18:1(11Z)); PG(16:1(9Z)/18:1(11Z)); PGP(16:1(9Z)/18:1(11Z)); Palmitoleyl-CoA; Phosphate; Pyrophosphate; Water; cis-Vaccenoyl-CoA

Description
Cardiolipin (CL) is an important component of the inner mitochondrial membrane where it constitutes about 20% of the total lipid composition. It is essential for the optimal function of numerous enzymes that are involved in mitochondrial energy metabolism (Wikipedia). Cardiolipin biosynthesis occurs mainly in the mitochondria, but there also exists an alternative synthesis route for CDP-diacylglycerol that takes place in the endoplasmic reticulum. This second route may supplement this pathway. All membrane-localized enzymes are coloured dark green in the image. First, dihydroxyacetone phosphate (or glycerone phosphate) from glycolysis is used by the cytosolic enzyme glycerol-3-phosphate dehydrogenase [NAD(+)] to synthesize sn-glycerol 3-phosphate. Second, the mitochondrial outer membrane enzyme glycerol-3-phosphate acyltransferase esterifies an acyl-group to the sn-1 position of sn-glycerol 3-phosphate to form 1-acyl-sn-glycerol 3-phosphate (lysophosphatidic acid or LPA). Third, the enzyme 1-acyl-sn-glycerol-3-phosphate acyltransferase converts LPA into phosphatidic acid (PA or 1,2-diacyl-sn-glycerol 3-phosphate) by esterifying an acyl-group to the sn-2 position of the glycerol backbone. PA is then transferred to the inner mitochondrial membrane to continue cardiolipin synthesis. Fourth, magnesium-dependent phosphatidate cytidylyltransferase catalyzes the conversion of PA into CDP-diacylglycerol. Fifth, CDP-diacylglycerol--glycerol-3-phosphate 3-phosphatidyltransferase synthesizes phosphatidylglycerophosphate (PGP). Sixth, phosphatidylglycerophosphatase and protein-tyrosine phosphatase dephosphorylates PGP to form phosphatidylglycerol (PG). Last, cardiolipin synthase catalyzes the synthesis of cardiolipin by transferring a phosphatidyl group from a second CDP-diacylglycerol to PG. It requires a divalent metal cation cofactor.